Transport, periplasmatic in Escherichia coli IAI39 (part 3 of 5)
Subsystem of AGORA2 Escherichia coli IAI39, a genome-scale metabolic model of Escherichia coli IAI39, version 2.01. It holds 1164 reactions.

457. beta-glucuronidase reaction product export Dihydroxyvoriconazole, periplasmatic
   Dihydroxyvoriconazole [cytosol] → Dihydroxyvoriconazole [periplasm]

458. Dihydroxyvoriconazole diffusion extracellular to periplasm
   Dihydroxyvoriconazole [extracellular space] ⇌ Dihydroxyvoriconazole [periplasm]

459. 2-deoxy-D-ribose diffusion extracellular to periplasm
   2-deoxy-D-ribose [extracellular space] ⇌ 2-deoxy-D-ribose [periplasm]

460. Deoxyribose transport via ABC system, periplasmatic
   ATP [cytosol] + 2-deoxy-D-ribose [periplasm] + H2O [cytosol] → ADP [cytosol] + 2-deoxy-D-ribose [cytosol] + H+ [cytosol] + phosphate [cytosol]

461. Deoxyuridine diffusion extracellular to periplasm
   Deoxyuridine [extracellular space] ⇌ Deoxyuridine [periplasm]

462. deoxyuridine transport in via proton symport, periplasmatic
   Deoxyuridine [periplasm] + H+ [periplasm] → Deoxyuridine [cytosol] + H+ [cytosol]

463. Dextrorphan O-Glucuronide diffusion extracellular to periplasm
   Dextrorphan O-Glucuronide [extracellular space] ⇌ Dextrorphan O-Glucuronide [periplasm]

464. Glucuronate transport in via proton symport Dextrorphan O-Glucuronide, periplasmatic
   Dextrorphan O-Glucuronide [periplasm] + H+ [periplasm] → Dextrorphan O-Glucuronide [cytosol] + H+ [cytosol]

465. beta-glucuronidase reaction product export Dextrorphan, periplasmatic
   Dextrorphan [cytosol] → Dextrorphan [periplasm]

466. Dextrorphan diffusion extracellular to periplasm
   Dextrorphan [extracellular space] ⇌ Dextrorphan [periplasm]

467. Efavirenz Glucuronide diffusion extracellular to periplasm
   Efavirenz Glucuronide [extracellular space] ⇌ Efavirenz Glucuronide [periplasm]

468. Glucuronate transport in via proton symport Efavirenz Glucuronide, periplasmatic
   Efavirenz Glucuronide [periplasm] + H+ [periplasm] → Efavirenz Glucuronide [cytosol] + H+ [cytosol]

469. beta-glucuronidase reaction product export Efavirenz, periplasmatic
   Efavirenz [cytosol] → Efavirenz [periplasm]

470. Efavirenz diffusion extracellular to periplasm
   Efavirenz [extracellular space] ⇌ Efavirenz [periplasm]

471. Eltrombopag Glucuronide (M2) diffusion extracellular to periplasm
   Eltrombopag Glucuronide (M2) [extracellular space] ⇌ Eltrombopag Glucuronide (M2) [periplasm]

472. Glucuronate transport in via proton symport Eltrombopag Glucuronide (M2), periplasmatic
   Eltrombopag Glucuronide (M2) [periplasm] + H+ [periplasm] → Eltrombopag Glucuronide (M2) [cytosol] + H+ [cytosol]

473. Eltrombopag M3 (Glucuronide Conjugate) diffusion extracellular to periplasm
   Eltrombopag M3 (Glucuronide Conjugate) [extracellular space] ⇌ Eltrombopag M3 (Glucuronide Conjugate) [periplasm]

474. Glucuronate transport in via proton symport Eltrombopag M3 (Glucuronide Conjugate), periplasmatic
   Eltrombopag M3 (Glucuronide Conjugate) [periplasm] + H+ [periplasm] → Eltrombopag M3 (Glucuronide Conjugate) [cytosol] + H+ [cytosol]

475. Eltrombopag M4 (Glucuronide Conjugate) diffusion extracellular to periplasm
   Eltrombopag M4 (Glucuronide Conjugate) [extracellular space] ⇌ Eltrombopag M4 (Glucuronide Conjugate) [periplasm]

476. Glucuronate transport in via proton symport Eltrombopag M4 (Glucuronide Conjugate), periplasmatic
   Eltrombopag M4 (Glucuronide Conjugate) [periplasm] + H+ [periplasm] → Eltrombopag M4 (Glucuronide Conjugate) [cytosol] + H+ [cytosol]

477. beta-glucuronidase reaction product export Eltrombopag, periplasmatic
   Eltrombopag [cytosol] → Eltrombopag [periplasm]

478. Eltrombopag diffusion extracellular to periplasm
   Eltrombopag [extracellular space] ⇌ Eltrombopag [periplasm]

479. 17beta-estradiol 3-glucosiduronic acid diffusion extracellular to periplasm
   17beta-estradiol 3-glucosiduronic acid [extracellular space] ⇌ 17beta-estradiol 3-glucosiduronic acid [periplasm]

480. Glucuronate transport in via proton symport estradiol-17-glucuronide, periplasmatic
   17beta-estradiol 3-glucosiduronic acid [periplasm] + H+ [periplasm] → 17beta-estradiol 3-glucosiduronic acid [cytosol] + H+ [cytosol]

481. beta-glucuronidase reaction product export estradiol, periplasmatic
   Estradiol c [cytosol] → Estradiol c [periplasm]

482. estradiol diffusion extracellular to periplasm
   Estradiol c [extracellular space] ⇌ Estradiol c [periplasm]

483. 16-Glucuronide-estriol diffusion extracellular to periplasm
   16-Glucuronide-estriol [extracellular space] ⇌ 16-Glucuronide-estriol [periplasm]

484. Glucuronate transport in via proton symport estriol-16-glucuronide, periplasmatic
   16-Glucuronide-estriol [periplasm] + H+ [periplasm] → 16-Glucuronide-estriol [cytosol] + H+ [cytosol]

485. beta-glucuronidase reaction product export estriol, periplasmatic
   Estriol c [cytosol] → Estriol c [periplasm]

486. estriol diffusion extracellular to periplasm
   Estriol c [extracellular space] ⇌ Estriol c [periplasm]

487. estrone 3-glucosiduronic acid diffusion extracellular to periplasm
   estrone 3-glucosiduronic acid [extracellular space] ⇌ estrone 3-glucosiduronic acid [periplasm]

488. Glucuronate transport in via proton symport Estrone-3-glucuronide, periplasmatic
   estrone 3-glucosiduronic acid [periplasm] + H+ [periplasm] → estrone 3-glucosiduronic acid [cytosol] + H+ [cytosol]

489. estrone diffusion extracellular to periplasm
   Estrone cytosol [extracellular space] ⇌ Estrone cytosol [periplasm]

490. beta-glucuronidase reaction product export estrone, periplasmatic
   Estrone cytosol [cytosol] → Estrone cytosol [periplasm]

491. etha[c] diffusion extracellular to periplasm
   Ethanolamine [extracellular space] ⇌ Ethanolamine [periplasm]

492. Ethanolamine transport in via proton symport, periplasmatic
   Ethanolamine [periplasm] + H+ [periplasm] → Ethanolamine [cytosol] + H+ [cytosol]

493. ethanesulfonate diffusion extracellular to periplasm
   ethanesulfonate [extracellular space] ⇌ ethanesulfonate [periplasm]

494. ethanesulfonate transport via ABC system, periplasmatic
   ATP [cytosol] + ethanesulfonate [periplasm] + H2O [cytosol] → ADP [cytosol] + ethanesulfonate [cytosol] + H+ [cytosol] + phosphate [cytosol]

495. ethanol diffusion extracellular to periplasm
   Ethanol [extracellular space] ⇌ Ethanol [periplasm]

496. ethanol reversible transport via proton symport, periplasmatic
   Ethanol [periplasm] + H+ [periplasm] ⇌ Ethanol [cytosol] + H+ [cytosol]

497. Ezetimibe Glucuronide diffusion extracellular to periplasm
   Ezetimibe Glucuronide [extracellular space] ⇌ Ezetimibe Glucuronide [periplasm]

498. Glucuronate transport in via proton symport Ezetimibe Glucuronide, periplasmatic
   Ezetimibe Glucuronide [periplasm] + H+ [periplasm] → Ezetimibe Glucuronide [cytosol] + H+ [cytosol]

499. beta-glucuronidase reaction product export Ezetimibe, periplasmatic
   Ezetimibe [cytosol] → Ezetimibe [periplasm]

500. Ezetimibe diffusion extracellular to periplasm
   Ezetimibe [extracellular space] ⇌ Ezetimibe [periplasm]

501. formaldehyde diffusion extracellular to periplasm
   formaldehyde [extracellular space] ⇌ formaldehyde [periplasm]

502. Free Diffusion, periplasmatic
   formaldehyde [periplasm] ⇌ formaldehyde [cytosol]

503. 5-Fluorocytosine diffusion extracellular to periplasm
   5-Fluorocytosine [extracellular space] ⇌ 5-Fluorocytosine [periplasm]

504. 5-fluorocytosine transport via Faciliated Diffusion, periplasmatic
   5-Fluorocytosine [periplasm] ⇌ 5-Fluorocytosine [cytosol]

505. Fe2+ diffusion extracellular to periplasm
   Fe2+ [extracellular space] ⇌ Fe2+ [periplasm]

506. iron (II) transport via ABC system, periplasmatic
   ATP [cytosol] + Fe2+ [periplasm] + H2O [cytosol] → ADP [cytosol] + Fe2+ [cytosol] + H+ [cytosol] + phosphate [cytosol]

507. Fe3+ diffusion extracellular to periplasm
   Fe3+ [extracellular space] ⇌ Fe3+ [periplasm]

508. iron (III) transport via ABC system, periplasmatic, EC 3.6.3.30
   ATP [cytosol] + Fe3+ [periplasm] + H2O [cytosol] → ADP [cytosol] + Fe3+ [cytosol] + H+ [cytosol] + phosphate [cytosol]

509. iron III transport, periplasmatic
   Fe3+ [periplasm] → Fe3+ [cytosol]

510. Ferrichrome diffusion extracellular to periplasm
   Ferrichrome [extracellular space] ⇌ Ferrichrome [periplasm]

511. Ferrichrome transport via ABC module, periplasmatic, EC 3.6.3.34
   ATP [cytosol] + Ferrichrome [periplasm] + H2O [cytosol] → ADP [cytosol] + Ferrichrome [cytosol] + H+ [cytosol] + phosphate [cytosol]

512. Folate secretion, periplasmatic
   Folate [cytosol] → Folate [periplasm]

513. Folate diffusion extracellular to periplasm
   Folate [extracellular space] ⇌ Folate [periplasm]

514. Formate diffusion extracellular to periplasm
   Formate [extracellular space] ⇌ Formate [periplasm]

515. formate transport in via proton symport, periplasmatic
   Formate [periplasm] + H+ [periplasm] ⇌ Formate [cytosol] + H+ [cytosol]

516. D-Fructuronate diffusion extracellular to periplasm
   D-Fructuronate [extracellular space] ⇌ D-Fructuronate [periplasm]

517. D-fructuronate transport via proton symport, reversible, periplasmatic
   D-Fructuronate [periplasm] + H+ [periplasm] ⇌ D-Fructuronate [cytosol] + H+ [cytosol]

518. D-Fructose diffusion extracellular to periplasm
   D-Fructose [extracellular space] ⇌ D-Fructose [periplasm]

519. D-fructose transport via PEP:Pyr PTS, periplasmatic
   D-Fructose [periplasm] + Phosphoenolpyruvate [cytosol] → D-Fructose 1-phosphate [cytosol] + Pyruvate [cytosol]

520. L-Fucose 1-phosphate diffusion extracellular to periplasm
   L-Fucose 1-phosphate [extracellular space] ⇌ L-Fucose 1-phosphate [periplasm]

521. Fucose 1-phosphate transport via phosphate antiport, periplasmatic
   L-Fucose 1-phosphate [periplasm] + 2 phosphate [cytosol] ⇌ L-Fucose 1-phosphate [cytosol] + 2 phosphate [periplasm]

522. Fumarate diffusion extracellular to periplasm
   Fumarate [extracellular space] ⇌ Fumarate [periplasm]

523. Fumarate transport via proton symport (2 H), periplasmatic
   Fumarate [periplasm] + 2 H+ [periplasm] → Fumarate [cytosol] + 2 H+ [cytosol]

524. Fumarate transport via diffusion, periplasmatic
   Fumarate [cytosol] ⇌ Fumarate [periplasm]

525. fumarate irreversible transport via symport, periplasmatic
   Fumarate [periplasm] + H+ [periplasm] → Fumarate [cytosol] + H+ [cytosol]

526. fluvstatin-glucuronide diffusion extracellular to periplasm
   fluvstatin-glucuronide [extracellular space] ⇌ fluvstatin-glucuronide [periplasm]

527. Glucuronate transport in via proton symport fluvstatin-glucuronide, periplasmatic
   fluvstatin-glucuronide [periplasm] + H+ [periplasm] → fluvstatin-glucuronide [cytosol] + H+ [cytosol]

528. des-isopropyl-dihydro-fluvastatin-tetranor-glucuronide diffusion extracellular to periplasm
   des-isopropyl-dihydro-fluvastatin-tetranor-glucuronide [extracellular space] ⇌ des-isopropyl-dihydro-fluvastatin-tetranor-glucuronide [periplasm]

529. Glucuronate transport in via proton symport des-isopropyl-dihydro-fluvastatin-tetranor-glucuronide, periplasmatic
   des-isopropyl-dihydro-fluvastatin-tetranor-glucuronide [periplasm] + H+ [periplasm] → des-isopropyl-dihydro-fluvastatin-tetranor-glucuronide [cytosol] + H+ [cytosol]

530. beta-glucuronidase reaction product export des-isopropyl-dihydro-fluvastatin-tetranor, periplasmatic
   des-isopropyl-dihydro-fluvastatin-tetranor [cytosol] → des-isopropyl-dihydro-fluvastatin-tetranor [periplasm]

531. des-isopropyl-dihydro-fluvastatin-tetranor diffusion extracellular to periplasm
   des-isopropyl-dihydro-fluvastatin-tetranor [extracellular space] ⇌ des-isopropyl-dihydro-fluvastatin-tetranor [periplasm]

532. beta-glucuronidase reaction product export fluvastatin, periplasmatic
   fluvastatin [cytosol] → fluvastatin [periplasm]

533. fluvastatin diffusion extracellular to periplasm
   fluvastatin [extracellular space] ⇌ fluvastatin [periplasm]

534. D-Glucose 6-phosphate diffusion extracellular to periplasm
   D-Glucose 6-phosphate [extracellular space] ⇌ D-Glucose 6-phosphate [periplasm]

535. Glucose-6-phosphate transport via phosphate antiport, periplasmatic
   D-Glucose 6-phosphate [periplasm] + 2 phosphate [cytosol] → D-Glucose 6-phosphate [cytosol] + 2 phosphate [periplasm]

536. D-Galactonate diffusion extracellular to periplasm
   D-Galactonate [extracellular space] ⇌ D-Galactonate [periplasm]

537. D-galactonate transport via proton symport, reversible, periplasmatic
   D-Galactonate [periplasm] + H+ [periplasm] ⇌ D-Galactonate [cytosol] + H+ [cytosol]

538. D-Galactarate diffusion extracellular to periplasm
   D-Galactarate [extracellular space] ⇌ D-Galactarate [periplasm]

539. galactarate transport in via proton symport, periplasmatic
   D-Galactarate [periplasm] + H+ [periplasm] ⇌ D-Galactarate [cytosol] + H+ [cytosol]

540. galactitol diffusion extracellular to periplasm
   galactitol [extracellular space] ⇌ galactitol [periplasm]

541. Galactitol transport via PEP:Pyr PTS, periplasmatic
   galactitol [periplasm] + Phosphoenolpyruvate [cytosol] → Galactitol 1-phosphate [cytosol] + Pyruvate [cytosol]

542. galacturonate transport in via proton symport, periplasmatic
   D-Galacturonate [cytosol] + H+ [cytosol] ⇌ D-Galacturonate [periplasm] + H+ [periplasm]

543. D-Galacturonate diffusion extracellular to periplasm
   D-Galacturonate [extracellular space] ⇌ D-Galacturonate [periplasm]

544. D-Galactose diffusion extracellular to periplasm
   D-Galactose [extracellular space] ⇌ D-Galactose [periplasm]

545. D-galactose transport via ABC system, periplasmatic, EC 3.6.3.17
   ATP [cytosol] + D-Galactose [periplasm] + H2O [cytosol] → ADP [cytosol] + D-Galactose [cytosol] + H+ [cytosol] + phosphate [cytosol]

546. Galactose Transport (Uniport), periplasmatic
   D-Galactose [periplasm] ⇌ D-Galactose [cytosol]

547. D-Galactose Transport via Proton Symport, periplasmatic
   D-Galactose [periplasm] + 2 H+ [periplasm] → D-Galactose [cytosol] + 2 H+ [cytosol]

548. D-Glucosamine diffusion extracellular to periplasm
   D-Glucosamine [extracellular space] ⇌ D-Glucosamine [periplasm]

549. D-glucosamine transport via PEP:Pyr PTS, periplasmatic
   D-Glucosamine [periplasm] + Phosphoenolpyruvate [cytosol] → D-Glucosamine 6-phosphate [cytosol] + Pyruvate [cytosol]

550. gamma-butyrobetaine transport, periplasmatic
   gamma-butyrobetaine [cytosol] → gamma-butyrobetaine [periplasm]

551. Glycocholate diffusion extracellular to periplasm
   glycocholate [extracellular space] ⇌ glycocholate [periplasm]

552. glucuronide-conjugate of 3-methoxy-acetaminophen diffusion extracellular to periplasm
   glucuronide-conjugate of 3-methoxy-acetaminophen [extracellular space] ⇌ glucuronide-conjugate of 3-methoxy-acetaminophen [periplasm]

553. Glucuronate transport in via proton symport glucuronide-conjugate of 3-methoxy-acetaminophen, periplasmatic
   glucuronide-conjugate of 3-methoxy-acetaminophen [periplasm] + H+ [periplasm] → glucuronide-conjugate of 3-methoxy-acetaminophen [cytosol] + H+ [cytosol]

554. D-gluconate diffusion extracellular to periplasm
   D-gluconate [extracellular space] ⇌ D-gluconate [periplasm]

555. D-gluconate transport via proton symport, reversible, periplasmatic
   D-gluconate [periplasm] + H+ [periplasm] ⇌ D-gluconate [cytosol] + H+ [cytosol]

556. D-glucarate(2-) diffusion extracellular to periplasm
   D-glucarate(2-) [extracellular space] ⇌ D-glucarate(2-) [periplasm]

557. glucarate transport in via proton symport, periplasmatic
   D-glucarate(2-) [periplasm] + H+ [periplasm] ⇌ D-glucarate(2-) [cytosol] + H+ [cytosol]

558. D-glucuronate diffusion extracellular to periplasm
   D-glucuronate [extracellular space] ⇌ D-glucuronate [periplasm]

559. glucuronate transport in via proton symport, periplasmatic
   D-glucuronate [periplasm] + H+ [periplasm] ⇌ D-glucuronate [cytosol] + H+ [cytosol]

560. D-glucose diffusion extracellular to periplasm
   D-glucose [extracellular space] ⇌ D-glucose [periplasm]

561. D-glucose transport via ABC system, periplasmatic, EC 3.6.3.17
   ATP [cytosol] + D-glucose [periplasm] + H2O [cytosol] → ADP [cytosol] + D-glucose [cytosol] + H+ [cytosol] + phosphate [cytosol]

562. D-glucose transport via PEP:Pyr PTS, periplasmatic
   D-glucose [periplasm] + Phosphoenolpyruvate [cytosol] → D-Glucose 6-phosphate [cytosol] + Pyruvate [cytosol]

563. L-glutamine diffusion extracellular to periplasm
   L-glutamine [extracellular space] ⇌ L-glutamine [periplasm]

564. L-glutamine transport via ABC system, periplasmatic, EC 3.6.3.21
   ATP [cytosol] + L-glutamine [periplasm] + H2O [cytosol] → ADP [cytosol] + L-glutamine [cytosol] + H+ [cytosol] + phosphate [cytosol]

565. L-glutamine reversible transport via proton symport, periplasmatic
   L-glutamine [periplasm] + H+ [periplasm] ⇌ L-glutamine [cytosol] + H+ [cytosol]

566. Galantamine Glucuronide diffusion extracellular to periplasm
   Galantamine Glucuronide [extracellular space] ⇌ Galantamine Glucuronide [periplasm]

567. Glucuronate transport in via proton symport Galantamine Glucuronide, periplasmatic
   Galantamine Glucuronide [periplasm] + H+ [periplasm] → Galantamine Glucuronide [cytosol] + H+ [cytosol]

568. beta-glucuronidase reaction product export Galantamine, periplasmatic
   Galantamine [cytosol] → Galantamine [periplasm]

569. Galantamine diffusion extracellular to periplasm
   Galantamine [extracellular space] ⇌ Galantamine [periplasm]

570. L-glutamate diffusion extracellular to periplasm
   L-glutamate [extracellular space] ⇌ L-glutamate [periplasm]

571. L-glutamate transport via ABC system, periplasmatic, EC 3.6.3.21
   ATP [cytosol] + L-glutamate [periplasm] + H2O [cytosol] → ADP [cytosol] + L-glutamate [cytosol] + H+ [cytosol] + phosphate [cytosol]

572. L-glutamate transport in via proton symport, periplasmatic
   L-glutamate [periplasm] + H+ [periplasm] → L-glutamate [cytosol] + H+ [cytosol]

573. Major Facilitator (Mfs) Tcdb:2.A.18.6.3, periplasmatic
   L-glutamate [periplasm] + Sodium [periplasm] → L-glutamate [cytosol] + Sodium [cytosol]

574. Glycyl-L-asparagine diffusion extracellular to periplasm
   Glycyl-L-asparagine [extracellular space] ⇌ Glycyl-L-asparagine [periplasm]

575. Glycyl-L-asparagine transport via ABC system, periplasmatic
   ATP [cytosol] + Glycyl-L-asparagine [periplasm] + H2O [cytosol] → ADP [cytosol] + Glycyl-L-asparagine [cytosol] + H+ [cytosol] + phosphate [cytosol]

576. Glycyl-L-aspartate diffusion extracellular to periplasm
   Glycyl-L-aspartate [extracellular space] ⇌ Glycyl-L-aspartate [periplasm]

577. Glycyl-L-aspartate transport via ABC system, periplasmatic
   ATP [cytosol] + Glycyl-L-aspartate [periplasm] + H2O [cytosol] → ADP [cytosol] + Glycyl-L-aspartate [cytosol] + H+ [cytosol] + phosphate [cytosol]

578. glycine betaine diffusion extracellular to periplasm
   glycine betaine [extracellular space] ⇌ glycine betaine [periplasm]

579. Glycine betaine transport via ABC system, periplasmatic
   ATP [cytosol] + glycine betaine [periplasm] + H2O [cytosol] → ADP [cytosol] + glycine betaine [cytosol] + H+ [cytosol] + phosphate [cytosol]

580. Glycine betaine transport via proton symport, reversible, periplasmatic
   glycine betaine [periplasm] + H+ [periplasm] ⇌ glycine betaine [cytosol] + H+ [cytosol]

581. Glycerol 3-phosphate diffusion extracellular to periplasm
   Glycerol 3-phosphate [extracellular space] ⇌ Glycerol 3-phosphate [periplasm]

582. sn-Glycerol 3-phosphate transport via ABC system, periplasmatic, EC 3.6.3.20
   ATP [cytosol] + Glycerol 3-phosphate [periplasm] + H2O [cytosol] → ADP [cytosol] + Glycerol 3-phosphate [cytosol] + H+ [cytosol] + phosphate [cytosol]

583. glycerol-3-phosphate transport in via proton symport irreversible, periplasmatic
   Glycerol 3-phosphate [periplasm] + H+ [periplasm] → Glycerol 3-phosphate [cytosol] + H+ [cytosol]

584. glycolate diffusion extracellular to periplasm
   glycolate [extracellular space] ⇌ glycolate [periplasm]

585. glycolate transport via proton symport, reversible, periplasmatic
   glycolate [periplasm] + H+ [periplasm] ⇌ glycolate [cytosol] + H+ [cytosol]

586. Gly-Cys diffusion extracellular to periplasm
   Gly-Cys [extracellular space] ⇌ Gly-Cys [periplasm]

587. Gly-Cys ABC transporter, periplasmatic
   ATP [cytosol] + Gly-Cys [periplasm] + H2O [cytosol] → ADP [cytosol] + Gly-Cys [cytosol] + H+ [cytosol] + phosphate [cytosol]

588. Glycerol diffusion extracellular to periplasm
   Glycerol [extracellular space] ⇌ Glycerol [periplasm]

589. Glycerol Transport via Channel, periplasmatic
   Glycerol [cytosol] ⇌ Glycerol [periplasm]

590. Glycyl-L-glutamine diffusion extracellular to periplasm
   Glycyl-L-glutamine [extracellular space] ⇌ Glycyl-L-glutamine [periplasm]

591. Glycyl-L-glutamine transport via ABC system, periplasmatic
   ATP [cytosol] + Glycyl-L-glutamine [periplasm] + H2O [cytosol] → ADP [cytosol] + Glycyl-L-glutamine [cytosol] + H+ [cytosol] + phosphate [cytosol]

592. Glycyl-L-glutamate diffusion extracellular to periplasm
   Glycyl-L-glutamate [extracellular space] ⇌ Glycyl-L-glutamate [periplasm]

593. Glycyl-L-glutamate transport via ABC system, periplasmatic
   ATP [cytosol] + Glycyl-L-glutamate [periplasm] + H2O [cytosol] → ADP [cytosol] + Glycyl-L-glutamate [cytosol] + H+ [cytosol] + phosphate [cytosol]

594. Glycylleucine diffusion extracellular to periplasm
   Glycylleucine [extracellular space] ⇌ Glycylleucine [periplasm]

595. Transport of Glycylleucine by the Apical Pept1 Amino Acid Transporters, periplasmatic
   Glycylleucine [periplasm] + H+ [periplasm] → Glycylleucine [cytosol] + H+ [cytosol]

596. Glycyl-L-methionine diffusion extracellular to periplasm
   Glycyl-L-methionine [extracellular space] ⇌ Glycyl-L-methionine [periplasm]

597. Glycyl-L-methionine transport via ABC system, periplasmatic
   ATP [cytosol] + Glycyl-L-methionine [periplasm] + H2O [cytosol] → ADP [cytosol] + Glycyl-L-methionine [cytosol] + H+ [cytosol] + phosphate [cytosol]

598. Glycylphenylalanine diffusion extracellular to periplasm
   Glycylphenylalanine [extracellular space] ⇌ Glycylphenylalanine [periplasm]

599. Glycyl-L-phenylalanine transport via ABC system, periplasmatic
   ATP [cytosol] + Glycylphenylalanine [periplasm] + H2O [cytosol] → ADP [cytosol] + Glycylphenylalanine [cytosol] + H+ [cytosol] + phosphate [cytosol]

600. Glycylproline diffusion extracellular to periplasm
   Glycylproline [extracellular space] ⇌ Glycylproline [periplasm]

601. Glycyl-L-proline transport via ABC system, periplasmatic
   ATP [cytosol] + Glycylproline [periplasm] + H2O [cytosol] → ADP [cytosol] + Glycylproline [cytosol] + H+ [cytosol] + phosphate [cytosol]

602. Glycyl-L-tyrosine diffusion extracellular to periplasm
   Glycyl-L-tyrosine [extracellular space] ⇌ Glycyl-L-tyrosine [periplasm]

603. Glycyl-L-tyrosine transport via ABC system, periplasmatic
   ATP [cytosol] + Glycyl-L-tyrosine [periplasm] + H2O [cytosol] → ADP [cytosol] + Glycyl-L-tyrosine [cytosol] + H+ [cytosol] + phosphate [cytosol]

604. Glycine diffusion extracellular to periplasm
   Glycine [extracellular space] ⇌ Glycine [periplasm]

605. Glycine Reversible Transport via Proton Symport, periplasmatic
   Glycine [periplasm] + H+ [periplasm] ⇌ Glycine [cytosol] + H+ [cytosol]

606. Gemfibrozil 1-O-Beta-Glucuronide diffusion extracellular to periplasm
   Gemfibrozil 1-O-Beta-Glucuronide [extracellular space] ⇌ Gemfibrozil 1-O-Beta-Glucuronide [periplasm]

607. Glucuronate transport in via proton symport Gemfibrozil 1-O-Beta-Glucuronide, periplasmatic
   Gemfibrozil 1-O-Beta-Glucuronide [periplasm] + H+ [periplasm] → Gemfibrozil 1-O-Beta-Glucuronide [cytosol] + H+ [cytosol]

608. M3 Glucuronide diffusion extracellular to periplasm
   M3 Glucuronide [extracellular space] ⇌ M3 Glucuronide [periplasm]

609. Glucuronate transport in via proton symport M3 Glucuronide, periplasmatic
   M3 Glucuronide [periplasm] + H+ [periplasm] → M3 Glucuronide [cytosol] + H+ [cytosol]

610. beta-glucuronidase reaction product export Gemfibrozil M3 (Benzoic Acid Metabolite), periplasmatic
   Gemfibrozil M3 (Benzoic Acid Metabolite) [cytosol] → Gemfibrozil M3 (Benzoic Acid Metabolite) [periplasm]

611. Gemfibrozil M3 (Benzoic Acid Metabolite) diffusion extracellular to periplasm
   Gemfibrozil M3 (Benzoic Acid Metabolite) [extracellular space] ⇌ Gemfibrozil M3 (Benzoic Acid Metabolite) [periplasm]

612. M2 Glucuronide diffusion extracellular to periplasm
   M2 Glucuronide [extracellular space] ⇌ M2 Glucuronide [periplasm]

613. Glucuronate transport in via proton symport M2 Glucuronide, periplasmatic
   M2 Glucuronide [periplasm] + H+ [periplasm] → M2 Glucuronide [cytosol] + H+ [cytosol]

614. beta-glucuronidase reaction product export Gemfibrozil M2 (Benzyl Alcohol Metabolite), periplasmatic
   Gemfibrozil M2 (Benzyl Alcohol Metabolite) [cytosol] → Gemfibrozil M2 (Benzyl Alcohol Metabolite) [periplasm]

615. Gemfibrozil M2 (Benzyl Alcohol Metabolite) diffusion extracellular to periplasm
   Gemfibrozil M2 (Benzyl Alcohol Metabolite) [extracellular space] ⇌ Gemfibrozil M2 (Benzyl Alcohol Metabolite) [periplasm]

616. M1 Glucuronide diffusion extracellular to periplasm
   M1 Glucuronide [extracellular space] ⇌ M1 Glucuronide [periplasm]

617. Glucuronate transport in via proton symport M1 Glucuronide, periplasmatic
   M1 Glucuronide [periplasm] + H+ [periplasm] → M1 Glucuronide [cytosol] + H+ [cytosol]

618. beta-glucuronidase reaction product export Gemfibrozil M1 (4-Ring Hydroxylated Metabolite), periplasmatic
   Gemfibrozil M1 (4-Ring Hydroxylated Metabolite) [cytosol] → Gemfibrozil M1 (4-Ring Hydroxylated Metabolite) [periplasm]

619. Gemfibrozil M1 (4-Ring Hydroxylated Metabolite) diffusion extracellular to periplasm
   Gemfibrozil M1 (4-Ring Hydroxylated Metabolite) [extracellular space] ⇌ Gemfibrozil M1 (4-Ring Hydroxylated Metabolite) [periplasm]

620. beta-glucuronidase reaction product export Gemfibrozil, periplasmatic
   Gemfibrozil [cytosol] → Gemfibrozil [periplasm]

621. Gemfibrozil diffusion extracellular to periplasm
   Gemfibrozil [extracellular space] ⇌ Gemfibrozil [periplasm]

622. Guanosine diffusion extracellular to periplasm
   Guanosine [extracellular space] ⇌ Guanosine [periplasm]

623. Guanosine Transport in via Proton Symport Reversible, periplasmatic
   Guanosine [periplasm] + H+ [periplasm] ⇌ Guanosine [cytosol] + H+ [cytosol]

624. glucuronide-thiomethyl-acetaminophen conjugate diffusion extracellular to periplasm
   glucuronide-thiomethyl-acetaminophen conjugate [extracellular space] ⇌ glucuronide-thiomethyl-acetaminophen conjugate [periplasm]

625. Glucuronate transport in via proton symport glucuronide-thiomethyl-acetaminophen conjugate, periplasmatic
   glucuronide-thiomethyl-acetaminophen conjugate [periplasm] + H+ [periplasm] → glucuronide-thiomethyl-acetaminophen conjugate [cytosol] + H+ [cytosol]

626. Water diffusion extracellular to periplasm
   H2O [extracellular space] ⇌ H2O [periplasm]

627. H2O Transport via Diffusion, periplasmatic
   H2O [periplasm] ⇌ H2O [cytosol]

628. Hydrogen sulfide diffusion extracellular to periplasm
   Hydrogen sulfide [extracellular space] ⇌ Hydrogen sulfide [periplasm]

629. h2s transport (diffusion), periplasmatic
   Hydrogen sulfide [periplasm] ⇌ Hydrogen sulfide [cytosol]

630. hydrogen transport, periplasmatic
   Hydrogen [cytosol] ⇌ Hydrogen [periplasm]

631. Hydrogen diffusion extracellular to periplasm
   Hydrogen [extracellular space] ⇌ Hydrogen [periplasm]

632. Hexadecanoate (n-C16:0) diffusion extracellular to periplasm
   Hexadecanoate (n-C16:0) [extracellular space] ⇌ Hexadecanoate (n-C16:0) [periplasm]

633. Hexadecanoate transport via proton symport, periplasmatic
   H+ [periplasm] + Hexadecanoate (n-C16:0) [periplasm] → H+ [cytosol] + Hexadecanoate (n-C16:0) [cytosol]

634. hexanesulfonate diffusion extracellular to periplasm
   hexanesulfonate [extracellular space] ⇌ hexanesulfonate [periplasm]

635. hexanesulfonate transport via ABC system, periplasmatic
   ATP [cytosol] + H2O [cytosol] + hexanesulfonate [periplasm] → ADP [cytosol] + H+ [cytosol] + hexanesulfonate [cytosol] + phosphate [cytosol]

636. Mercury (Hg+2) ABC transporter, periplasmatic
   ATP [cytosol] + H2O [cytosol] + Hg2+ [cytosol] → ADP [cytosol] + H+ [cytosol] + Hg2+ [periplasm] + phosphate [cytosol]

637. Hg2+ diffusion extracellular to periplasm
   Hg2+ [extracellular space] ⇌ Hg2+ [periplasm]

638. L-histidine diffusion extracellular to periplasm
   L-histidine [extracellular space] ⇌ L-histidine [periplasm]

639. Transport of L-Histidine by Y+ Transporter, periplasmatic
   L-histidine [cytosol] ⇌ L-histidine [periplasm]

640. L-histidine transport via ABC system, periplasmatic, EC 3.6.3.21
   ATP [cytosol] + H2O [cytosol] + L-histidine [periplasm] → ADP [cytosol] + H+ [cytosol] + L-histidine [cytosol] + phosphate [cytosol]

641. L histidine transport in via proton symport, periplasmatic
   H+ [periplasm] + L-histidine [periplasm] → H+ [cytosol] + L-histidine [cytosol]

642. Hesperetin 3,7-Diglucuronide diffusion extracellular to periplasm
   Hesperetin 3,7-Diglucuronide [extracellular space] ⇌ Hesperetin 3,7-Diglucuronide [periplasm]

643. Glucuronate transport in via proton symport Hesperetin 3 7-Diglucuronide, periplasmatic
   H+ [periplasm] + Hesperetin 3,7-Diglucuronide [periplasm] → H+ [cytosol] + Hesperetin 3,7-Diglucuronide [cytosol]

644. Hesperetin 3-O-Glucuronide 7-Sulfate diffusion extracellular to periplasm
   Hesperetin 3-O-Glucuronide 7-Sulfate [extracellular space] ⇌ Hesperetin 3-O-Glucuronide 7-Sulfate [periplasm]

645. Glucuronate transport in via proton symport Hesperetin 3-O-Glucuronide 7-Sulfate, periplasmatic
   H+ [periplasm] + Hesperetin 3-O-Glucuronide 7-Sulfate [periplasm] → H+ [cytosol] + Hesperetin 3-O-Glucuronide 7-Sulfate [cytosol]

646. Hesperetin 3-O-Glucuronide (Aglycone Of Hesperidin) diffusion extracellular to periplasm
   Hesperetin 3-O-Glucuronide (Aglycone Of Hesperidin) [extracellular space] ⇌ Hesperetin 3-O-Glucuronide (Aglycone Of Hesperidin) [periplasm]

647. Glucuronate transport in via proton symport Hesperetin 3-O-Glucuronide (Aglycone Of Hesperidin), periplasmatic
   H+ [periplasm] + Hesperetin 3-O-Glucuronide (Aglycone Of Hesperidin) [periplasm] → H+ [cytosol] + Hesperetin 3-O-Glucuronide (Aglycone Of Hesperidin) [cytosol]

648. beta-glucuronidase reaction product export Hesperetin 3-O-Glucuronide (Aglycone Of Hesperidin), periplasmatic
   Hesperetin 3-O-Glucuronide (Aglycone Of Hesperidin) [cytosol] → Hesperetin 3-O-Glucuronide (Aglycone Of Hesperidin) [periplasm]

649. beta-glucuronidase reaction product export Hesperetin 3-O-Sulfate, periplasmatic
   Hesperetin 3-O-Sulfate [cytosol] → Hesperetin 3-O-Sulfate [periplasm]

650. Hesperetin 3-O-Sulfate diffusion extracellular to periplasm
   Hesperetin 3-O-Sulfate [extracellular space] ⇌ Hesperetin 3-O-Sulfate [periplasm]

651. Hesperetin 7-O-Glucuronide 3-Sulfate diffusion extracellular to periplasm
   Hesperetin 7-O-Glucuronide 3-Sulfate [extracellular space] ⇌ Hesperetin 7-O-Glucuronide 3-Sulfate [periplasm]

652. Glucuronate transport in via proton symport Hesperetin 7-O-Glucuronide 3-Sulfate, periplasmatic
   H+ [periplasm] + Hesperetin 7-O-Glucuronide 3-Sulfate [periplasm] → H+ [cytosol] + Hesperetin 7-O-Glucuronide 3-Sulfate [cytosol]

653. Hesperetin 7-O-Glucuronide (Aglycone Of Hesperidin) diffusion extracellular to periplasm
   Hesperetin 7-O-Glucuronide (Aglycone Of Hesperidin) [extracellular space] ⇌ Hesperetin 7-O-Glucuronide (Aglycone Of Hesperidin) [periplasm]

654. Glucuronate transport in via proton symport Hesperetin 7-O-Glucuronide (Aglycone Of Hesperidin), periplasmatic
   H+ [periplasm] + Hesperetin 7-O-Glucuronide (Aglycone Of Hesperidin) [periplasm] → H+ [cytosol] + Hesperetin 7-O-Glucuronide (Aglycone Of Hesperidin) [cytosol]

655. beta-glucuronidase reaction product export Hesperetin 7-O-Glucuronide (Aglycone Of Hesperidin), periplasmatic
   Hesperetin 7-O-Glucuronide (Aglycone Of Hesperidin) [cytosol] → Hesperetin 7-O-Glucuronide (Aglycone Of Hesperidin) [periplasm]

656. beta-glucuronidase reaction product export Hesperetin 7-O-Sulfate, periplasmatic
   Hesperetin 7-O-Sulfate [cytosol] → Hesperetin 7-O-Sulfate [periplasm]

657. Hesperetin 7-O-Sulfate diffusion extracellular to periplasm
   Hesperetin 7-O-Sulfate [extracellular space] ⇌ Hesperetin 7-O-Sulfate [periplasm]

658. beta-glucuronidase reaction product export Hesperetin, periplasmatic
   Hesperetin [cytosol] → Hesperetin [periplasm]

659. Hesperetin diffusion extracellular to periplasm
   Hesperetin [extracellular space] ⇌ Hesperetin [periplasm]

660. Hypoxanthine diffusion extracellular to periplasm
   Hypoxanthine [extracellular space] ⇌ Hypoxanthine [periplasm]

661. Hypoxanthine transport irreversible, periplasmatic
   Hypoxanthine [periplasm] → Hypoxanthine [cytosol]

662. proton diffusion extracellular to periplasm
   H+ [extracellular space] ⇌ H+ [periplasm]

663. ibuprofen acyl glucuronide diffusion extracellular to periplasm
   ibuprofen acyl glucuronide [extracellular space] ⇌ ibuprofen acyl glucuronide [periplasm]

664. Glucuronate transport in via proton symport ibuprofen acyl glucuronide, periplasmatic
   H+ [periplasm] + ibuprofen acyl glucuronide [periplasm] → H+ [cytosol] + ibuprofen acyl glucuronide [cytosol]

665. beta-glucuronidase reaction product export ibuprofen-S, periplasmatic
   ibuprofen-S [cytosol] → ibuprofen-S [periplasm]

666. ibuprofen-S diffusion extracellular to periplasm
   ibuprofen-S [extracellular space] ⇌ ibuprofen-S [periplasm]

667. L-Idonate diffusion extracellular to periplasm
   L-Idonate [extracellular space] ⇌ L-Idonate [periplasm]

668. L-idonate transport via proton symport, reversible, periplasmatic, EC 3.6.3
   H+ [periplasm] + L-Idonate [periplasm] ⇌ H+ [cytosol] + L-Idonate [cytosol]

669. L-isoleucine diffusion extracellular to periplasm
   L-isoleucine [extracellular space] ⇌ L-isoleucine [periplasm]

670. L-isoleucine transport via ABC system, periplasmatic
   ATP [cytosol] + H2O [cytosol] + L-isoleucine [periplasm] → ADP [cytosol] + H+ [cytosol] + L-isoleucine [cytosol] + phosphate [cytosol]

671. L-isoleucine reversible transport via proton symport, periplasmatic
   H+ [periplasm] + L-isoleucine [periplasm] ⇌ H+ [cytosol] + L-isoleucine [cytosol]

672. Transport of L-Isoleucine  via Sodium Symport, periplasmatic
   L-isoleucine [periplasm] + Sodium [periplasm] → L-isoleucine [cytosol] + Sodium [cytosol]

673. Indomethacin Glucuronide diffusion extracellular to periplasm
   Indomethacin Glucuronide [extracellular space] ⇌ Indomethacin Glucuronide [periplasm]

674. Glucuronate transport in via proton symport Indomethacin Glucuronide, periplasmatic
   H+ [periplasm] + Indomethacin Glucuronide [periplasm] → H+ [cytosol] + Indomethacin Glucuronide [cytosol]

675. beta-glucuronidase reaction product export Indomethacin, periplasmatic
   Indomethacin [cytosol] → Indomethacin [periplasm]

676. Indomethacin diffusion extracellular to periplasm
   Indomethacin [extracellular space] ⇌ Indomethacin [periplasm]

677. indole-3-acetate diffusion extracellular to periplasm
   indole-3-acetate [extracellular space] ⇌ indole-3-acetate [periplasm]

678. Indole-3-acetate transport in via proton symport reversible, periplasmatic
   H+ [periplasm] + indole-3-acetate [periplasm] ⇌ H+ [cytosol] + indole-3-acetate [cytosol]

679. Indole diffusion extracellular to periplasm
   Indole [extracellular space] ⇌ Indole [periplasm]

680. Indole transport via proton symport, reversible, periplasmatic
   H+ [periplasm] + Indole [periplasm] ⇌ H+ [cytosol] + Indole [cytosol]

681. Inosine diffusion extracellular to periplasm
   Inosine [extracellular space] ⇌ Inosine [periplasm]

682. Inosine Transport in via Proton Symport, Reversible, periplasmatic
   H+ [periplasm] + Inosine [periplasm] ⇌ H+ [cytosol] + Inosine [cytosol]

683. Indanyl Glucuronide M1 diffusion extracellular to periplasm
   Indanyl Glucuronide M1 [extracellular space] ⇌ Indanyl Glucuronide M1 [periplasm]

684. Glucuronate transport in via proton symport Indanyl Glucuronide M1, periplasmatic
   H+ [periplasm] + Indanyl Glucuronide M1 [periplasm] → H+ [cytosol] + Indanyl Glucuronide M1 [cytosol]

685. beta-glucuronidase reaction product export Indinavir, periplasmatic
   Indinavir [cytosol] → Indinavir [periplasm]

686. Indinavir diffusion extracellular to periplasm
   Indinavir [extracellular space] ⇌ Indinavir [periplasm]

687. Isethionic acid diffusion extracellular to periplasm
   Isethionic acid [extracellular space] ⇌ Isethionic acid [periplasm]

688. isethionate transport via ABC system, periplasmatic
   ATP [cytosol] + H2O [cytosol] + Isethionic acid [periplasm] → ADP [cytosol] + H+ [cytosol] + Isethionic acid [cytosol] + phosphate [cytosol]

689. Isoniazid diffusion extracellular to periplasm
   Isoniazid [extracellular space] ⇌ Isoniazid [periplasm]

690. Isoniazid permease, periplasmatic
   Isoniazid [periplasm] ⇌ Isoniazid [cytosol]

691. Isosorbide 5-Mononitrate 2-Beta-D-Glucuronide diffusion extracellular to periplasm
   Isosorbide 5-Mononitrate 2-Beta-D-Glucuronide [extracellular space] ⇌ Isosorbide 5-Mononitrate 2-Beta-D-Glucuronide [periplasm]

692. Glucuronate transport in via proton symport Isosorbide 5-Mononitrate 2-Beta-D-Glucuronide, periplasmatic
   H+ [periplasm] + Isosorbide 5-Mononitrate 2-Beta-D-Glucuronide [periplasm] → H+ [cytosol] + Isosorbide 5-Mononitrate 2-Beta-D-Glucuronide [cytosol]

693. beta-glucuronidase reaction product export Isosorbide 5-Mononitrate, periplasmatic
   Isosorbide 5-Mononitrate [cytosol] → Isosorbide 5-Mononitrate [periplasm]

694. Isosorbide 5-Mononitrate  diffusion extracellular to periplasm
   Isosorbide 5-Mononitrate [extracellular space] ⇌ Isosorbide 5-Mononitrate [periplasm]

695. Ketoprofen Glucuronide diffusion extracellular to periplasm
   Ketoprofen Glucuronide [extracellular space] ⇌ Ketoprofen Glucuronide [periplasm]